Pathway: beta-Lactam resistance - Bacillus anthracis Ames
KEGG pathway ban01501
Organism: Bacillus anthracis Ames (Prokaryotes > Bacteria > Bacilli > Bacillus)
The steps and any description are KEGG's general ones. This genome's genes are matched to them by orthology.
Class: Human Diseases > Drug resistance: antimicrobial

The beta-lactam antibiotics are the most widely used group of antibiotics, which exert their effect by interfering with the structural crosslinking of peptidoglycans in bacterial cell walls. Over the past decades, a rapid increase in the number of beta-lactam-resistant clinical isolates is observed. Bacterial resistance to beta-lactam antibiotics can be achieved by any of the following strategies: producing inactivating enzymes called beta-lactamases, altering the beta-lactam targets of penicillin-binding proteins (PBPs), reducing transport of beta-lactams into the periplasmic space via changes in porins, and using the mechanisms for exclusion of beta-lactams by way of efflux pumps. Resistance may result from intrinsic properties of organisms, through gene mutations, and through plasmid- and transposon-specified genes.

## Interactions and regulation (reference wiring, genes placed by orthology)
  Key: -> activation, -| inhibition, => induced expression, =| repressed expression, --- binding, -+- dissociation, ..> indirect effect, -/- lost interaction, ... state change.
  bla1 -| beta-Lactam antibiotics
  beta-Lactam antibiotics -| BA_1572 [mrcA]/BA_2345 [mrcA]; pbpF/BA_1474 [pbp2A]
  beta-Lactam antibiotics -> BA_0189 [oppA] group (BA_0189 [oppA], BA_0194 [oppA], BA_1191 [oppA], BA_2041 [oppA], BA_2848 [oppA], BA_3642 [oppA], BA_3644 [oppA], BA_3645 [oppA], BA_1192 [oppB], BA_1193 [oppC], BA_1194 [oppD], BA_1195 [oppF]) (indirect effect)
  beta-Lactam antibiotics -> BA_1079 [blaR1]
  BA_1079 [blaR1] -| blaI
  blaI =| bla1
  bla2 -| beta-Lactam antibiotics

## Genes
  BA_0189: oligopeptide ABC transporter, oligopeptide-binding protein [K15580]
  BA_0194: putative oligopeptide ABC transporter, oligopeptide-binding protein [K15580]
  BA_1191: oligopeptide ABC transporter, oligopeptide-binding protein [K15580]
  BA_2041: putative oligopeptide ABC transporter, oligopeptide-binding protein [K15580]
  BA_2848: putative oligopeptide ABC transporter, oligopeptide-binding protein [K15580]
  BA_3642: putative oligopeptide ABC transporter, oligopeptide-binding protein [K15580]
  BA_3644: putative oligopeptide ABC transporter, oligopeptide-binding protein [K15580]
  BA_3645: putative oligopeptide ABC transporter, oligopeptide-binding protein [K15580]
  BA_1192: oligopeptide ABC transporter, permease protein [K15581]
  BA_1193: oligopeptide ABC transporter, permease protein [K15582]
  BA_1194: oligopeptide ABC transporter, ATP-binding protein [K15583]
  BA_1195: oligopeptide ABC transporter, ATP-binding protein [K10823]
  BA_1079: putative membrane protein [K02172]
  blaI (BA_1078): penicillinase repressor [K02171]
  bla1 (BA_2507): beta-lactamase Bla1 [K17836; EC 3.5.2.6]
  BA_1572: penicillin-binding protein [K05366; EC 2.4.99.28, 3.4.16.4]
  BA_2345: penicillin-binding protein 1A [K05366; EC 2.4.99.28, 3.4.16.4]
  pbpF (BA_1069): penicillin-binding protein 1 [K12555; EC 2.4.99.28, 3.4.16.4]
  BA_1474: penicillin-binding protein [K12555; EC 2.4.99.28, 3.4.16.4]
  bla2 (BA_3500): beta-lactamase II [K17837; EC 3.5.2.6]

## Modules complete in this genome
  beta-Lactam resistance, Bla system (M00627)
